filtered-Reactions.tbl (DriesClose/Validation-PaRMMoSaHN): purine nucleobases degradation II (anaerobic)
Organism: an organism or community that the file does not name
8 reactions and 8 genes.

1. ATP:acetate phosphotransferase (rxn00225_c0), EC 2.7.2.1
   ATP + Acetate ⇌ ADP + Acetylphosphate  (cytosol)
   Genes: OCPOBL_05090

2. Guanine aminohydrolase (rxn01225_c0), EC 3.5.4.3
   H+ + H2O + Guanine → NH3 + XAN  (cytosol)
   Genes: OCPOBL_03405

3. pyruvate ferredoxin oxidoreductase (rxn05938_c0), EC 1.2.7.1
   CO2 + H+ + Acetyl-CoA + 2 Reducedferredoxin ⇌ Pyruvate + CoA + 2 Oxidizedferredoxin  (cytosol)
   Genes: OCPOBL_02565 or OCPOBL_19005

4. L-serine ammonia-lyase (rxn00165_c0), EC 4.3.1.17, 4.2.1.13
   L-Serine → Pyruvate + NH3  (cytosol)
   Genes: OCPOBL_03945 and OCPOBL_03950

5. L-Serine hydro-lyase (deaminating) (rxn00426_c0), EC 4.3.1.17, 4.2.1.13
   L-Serine ⇌ H2O + Dehydroalanine  (cytosol)
   Genes: OCPOBL_03945 and OCPOBL_03950

6. 2-Aminoacrylate aminohydrolase (rxn14245_c0), EC 4.3.1.17, 4.2.1.13
   H2O + Dehydroalanine → Pyruvate + NH3  (cytosol)
   Genes: OCPOBL_03945 and OCPOBL_03950

7. 5,10-Methylenetetrahydrofolate:glycine hydroxymethyltransferase (rxn00692_c0), EC 2.1.2.1
   H2O + Glycine + 5-10-Methylenetetrahydrofolate ⇌ L-Serine + Tetrahydrofolate  (cytosol)
   Genes: OCPOBL_23760 or OCPOBL_26930

8. 5,10-methylenetetrahydromethanopterin:glycine hydroxymethyltransferase (rxn15964_c0), EC 2.1.2.1
   L-Serine + H4MPT → H2O + Glycine + 5,10-Methylenetetrahydromethanopterin  (cytosol)
   Genes: OCPOBL_23760 or OCPOBL_26930 Closed in the default model.

Genes: OCPOBL_03945, OCPOBL_03950, OCPOBL_05090, OCPOBL_23760, OCPOBL_26930, OCPOBL_03405, OCPOBL_02565, OCPOBL_19005